One subsystem of MegaModel for ASV00144 from 3 GCFs (ModelSEED/ProjectNotebooks), a genome-scale metabolic model of an organism or community that the file does not name: 7 reactions and 11 genes.
The model file names no subsystems; reactions are grouped by the subsystem or pathway that their identifiers have in BiGG, VMH, KEGG or MetaCyc, so a group may be only a fragment of its pathway.

reaction | equation | compartment | EC | gene rule | PMID
Adenosylhomocysteinase | S-Adenosyl-L-homocysteine + H2O <-> Adenosine + L-homocysteine | cytosol | 3.3.1.1 | HMPREF9323_RS02220 or WP_004697218.1 or HMPREF9323_RS05120 | -
L-methionine-S-oxide reductase, reversible | L-Methionine Sulfoxide + Reduced thioredoxin <-> H2O + L-methionine + Oxidized thioredoxin | cytosol | 1.8.4.13, 1.8.4.14 | HMPREF9323_RS00645 | -
cysteine synthase (Thiosulfate) | O-Acetyl-L-serine + Reduced thioredoxin + thiosulfate(2-) <-> Acetate + L-cysteine + H+ + Sulfite + Oxidized thioredoxin | cytosol | 2.5.1.47 | HMPREF9323_RS07635 or HMPREF9323_RS05005 or WP_004697869.1 | -
O-succinylhomoserine lyase reversible | O-Succinyl-L-homoserine + L-cysteine <-> L-cystathionine + H+ + Succinate | cytosol | 4.2.99.9 | HMPREF9323_RS04340 | -
Serine acetyltransferase (EC 2.3.1.30) | Acetyl-CoA + L-serine -> O-Acetyl-L-serine + CoA | cytosol | 2.3.1.30 | 768727.3.972_1.peg | -
O-succinylhomoserine lyase (elimination) | H2O + O-Succinyl-L-homoserine -> 2-Oxobutanoate + H+ + Ammonium + Succinate | cytosol | - | HMPREF9323_RS04340 | -
L-Serine Ammonia-Lyase Ec:4.3.1.17 | L-serine -> Ammonium + Pyruvate | cytosol | 4.3.1.17 | HMPREF9323_RS03480 and HMPREF9323_RS03485 | -

Genes: HMPREF9323_RS02220, WP_004697218.1, HMPREF9323_RS05120, HMPREF9323_RS07635, HMPREF9323_RS05005, WP_004697869.1, HMPREF9323_RS00645, 768727.3.972_1.peg, HMPREF9323_RS04340, HMPREF9323_RS03480, HMPREF9323_RS03485

Subsystem: Methionine and cysteine metabolism